cis-vaccenate biosynthesis in an organism or community that the file does not name
Subsystem of CAG-269_sp904419495 (ParkinsonLab/Chicken_microbiome), a genome-scale metabolic model of an organism or community that the file does not name. It holds 40 reactions and 7 genes.

- H+ + NADH + (2E)-Dodecenoyl-[acp] -> NAD + Dodecanoyl-ACP in the cytosol. Dodecanoyl-[acyl-carrier protein]:malonyl-CoA C-acyltransferase(decarboxylating, oxoacyl- and enoyl-reducing) (EC 1.3.1.9), encoded by k141_111_971_2344 or k141_460_4377_2974 or k141_516_10583_11326 or k141_761_5952_6725.
- H+ + Dodecanoyl-ACP + Malonyl-acyl-carrierprotein- -> CO2 + 3-oxotetradecanoyl-acp + ACP in the cytosol. dodecanoyl-[acyl-carrier-protein]:malonyl-[acyl-carrier-protein] C-acyltransferase (decarboxylating) (EC 2.3.1.179, 2.3.1.41), encoded by k141_111_971_2344 or k141_460_4377_2974 or k141_516_10583_11326 or k141_516_11448_12674 or k141_516_8510_9448.
- H2O + Dodecanoyl-ACP -> H+ + ACP + ddca in the cytosol. Dodecanoyl-[acyl-carrier-protein] hydrolase (EC 3.1.2.21), encoded by k141_171_3402_1183.
- (R)-3-Hydroxybutanoyl-[acyl-carrier protein] -> H2O + But-2-enoyl-[acyl-carrier protein] in the cytosol. (3R)-3-Hydroxybutanoyl-[acyl-carrier-protein] hydro-lyase (EC 4.2.1.59, 4.2.1.58, 4.2.1.60, 4.2.1.61), no gene assigned.
- H+ + NADH + But-2-enoyl-[acyl-carrier protein] -> NAD + Butyryl-ACP in the cytosol. Butyryl-[acyl-carrier protein]:malonyl-CoA C-acyltransferase(decarboxylating, oxoacyl- and enoyl-reducing) (EC 1.3.1.9), encoded by k141_111_971_2344 or k141_460_4377_2974 or k141_516_10583_11326 or k141_761_5952_6725.
- H+ + Butyryl-ACP + Malonyl-acyl-carrierprotein- -> CO2 + 3-Oxohexanoyl-[acp] + ACP in the cytosol. butyryl-[acyl-carrier protein]:malonyl-[acyl-carrier-protein] C-acyltransferase (decarboxylating) (EC 2.3.1.179, 2.3.1.41), encoded by k141_111_971_2344 or k141_460_4377_2974 or k141_516_10583_11326 or k141_516_11448_12674 or k141_516_8510_9448.
- (R)-3-Hydroxyacyl-[acyl-carrier protein] <-> H2O + But-2-enoyl-[acyl-carrier protein] in the cytosol. 3-hydroxyacyl-[acyl-carrier-protein] dehydratase (n-C4:0) (EC 4.2.1.59, 4.2.1.58, 4.2.1.60, 4.2.1.61), no gene assigned.
- D-3-Hydroxyhexanoyl-[acp] <-> H2O + (2E)-Hexenoyl-[acp] in the cytosol. (3R)-3-Hydroxybutanoyl-[acyl-carrier-protein] hydro-lyase (EC 2.3.1.85, 2.3.1.86), encoded by k141_111_971_2344 or k141_460_4377_2974 or k141_516_10583_11326.
- H+ + NADH + (2E)-Hexenoyl-[acp] -> NAD + Hexanoyl-ACP in the cytosol. Hexanoyl-[acyl-carrier protein]:malonyl-CoA C-acyltransferase(decarboxylating, oxoacyl- and enoyl-reducing) (EC 1.3.1.9), encoded by k141_111_971_2344 or k141_460_4377_2974 or k141_516_10583_11326 or k141_761_5952_6725.
- H+ + Hexanoyl-ACP + Malonyl-acyl-carrierprotein- -> CO2 + 3-oxooctanoyl-acp + ACP in the cytosol. hexanoyl-[acyl-carrier protein]:malonyl-[acyl-carrier-protein] C-acyltransferase (decarboxylating) (EC 2.3.1.179, 2.3.1.41), encoded by k141_111_971_2344 or k141_460_4377_2974 or k141_516_10583_11326 or k141_516_11448_12674 or k141_516_8510_9448.
- R-3-hydroxypalmitoyl-acyl-carrierprotein- <-> H2O + (2E)-Hexadecenoyl-[acp] in the cytosol. (3R)-3-Hydroxypalmitoyl-[acyl-carrier-protein] hydro-lyase (EC 2.3.1.85, 2.3.1.86), encoded by k141_111_971_2344 or k141_460_4377_2974 or k141_516_10583_11326.
- H+ + NADH + (2E)-Hexadecenoyl-[acp] -> NAD + hexadecanoyl-acp in the cytosol. Hexadecanoyl-[acyl-carrier protein]:malonyl-CoA C-acyltransferase(decarboxylating, oxoacyl- and enoyl-reducing) (EC 1.3.1.9), encoded by k141_111_971_2344 or k141_460_4377_2974 or k141_516_10583_11326 or k141_761_5952_6725.
- H+ + NADH + (2E)-Hexadecenoyl-[acp] -> NAD + Palmitoyl-ACP in the cytosol. trans hexadecenoyl-[acp] reductase (EC 1.3.1.9), encoded by k141_761_5952_6725.
- (R)-3-Hydroxydecanoyl-[acyl-carrier protein] <-> H2O + (2E)-Decenoyl-[acp] in the cytosol. (3R)-3-Hydroxybutanoyl-[acyl-carrier-protein] hydro-lyase (EC 2.3.1.85, 2.3.1.86), encoded by k141_111_971_2344 or k141_460_4377_2974 or k141_516_10583_11326.
- H+ + NADH + (2E)-Decenoyl-[acp] -> NAD + Decanoyl-ACP in the cytosol. Decanoyl-[acyl-carrier protein]:malonyl-CoA C-acyltransferase(decarboxylating, oxoacyl- and enoyl-reducing) (EC 1.3.1.9), encoded by k141_111_971_2344 or k141_460_4377_2974 or k141_516_10583_11326 or k141_761_5952_6725.
- H+ + Decanoyl-ACP + Malonyl-acyl-carrierprotein- -> CO2 + 3-oxododecanoyl-acp + ACP in the cytosol. Decanoyl-[acyl-carrier protein]:malonyl-[acyl-carrier-protein] C-acyltransferase (decarboxylating) (EC 2.3.1.179, 2.3.1.41), encoded by k141_111_971_2344 or k141_460_4377_2974 or k141_516_10583_11326 or k141_516_11448_12674 or k141_516_8510_9448.
- H2O + Decanoyl-ACP -> H+ + ACP + Decanoate in the cytosol. fatty-acyl-ACP hydrolase (EC 3.1.2.14), no gene assigned.
- (R)-3-Hydroxyoctanoyl-[acyl-carrier protein] -> H2O + (2E)-Octenoyl-[acp] in the cytosol. (3R)-3-Hydroxybutanoyl-[acyl-carrier-protein] hydro-lyase (EC 2.3.1.85, 2.3.1.86), encoded by k141_111_971_2344 or k141_460_4377_2974 or k141_516_10583_11326.
- H+ + NADH + (2E)-Octenoyl-[acp] -> NAD + Octanoyl-ACP in the cytosol. Octanoyl-[acyl-carrier protein]:malonyl-CoA C-acyltransferase(decarboxylating, oxoacyl- and enoyl-reducing) (EC 1.3.1.9), encoded by k141_111_971_2344 or k141_460_4377_2974 or k141_516_10583_11326 or k141_761_5952_6725.
- H+ + Octanoyl-ACP + Malonyl-acyl-carrierprotein- -> CO2 + 3-oxodecanoyl-acp + ACP in the cytosol. Octanoyl-[acyl-carrier protein]:malonyl-[acyl-carrier-protein] C-acyltransferase (decarboxylating) (EC 2.3.1.179, 2.3.1.41), encoded by k141_111_971_2344 or k141_460_4377_2974 or k141_516_10583_11326 or k141_516_11448_12674 or k141_516_8510_9448.
- H2O + Octanoyl-ACP -> H+ + ACP + octanoate in the cytosol. fatty-acyl-ACP hydrolase (EC 3.1.2.14), no gene assigned.
- HMA <-> H2O + (2E)-Tetradecenoyl-[acp] in the cytosol. (3R)-3-Hydroxypalmitoyl-[acyl-carrier-protein] hydro-lyase (EC 2.3.1.85, 2.3.1.86), encoded by k141_111_971_2344 or k141_460_4377_2974 or k141_516_10583_11326.
- H+ + NADH + (2E)-Tetradecenoyl-[acp] -> NAD + Myristoyl-ACP in the cytosol. Tetradecanoyl-[acyl-carrier protein]:malonyl-CoA C-acyltransferase(decarboxylating, oxoacyl- and enoyl-reducing) (EC 1.3.1.9), encoded by k141_111_971_2344 or k141_460_4377_2974 or k141_516_10583_11326 or k141_761_5952_6725.
- H+ + Myristoyl-ACP + Malonyl-acyl-carrierprotein- -> CO2 + 3-oxohexadecanoyl-acp + ACP in the cytosol. Tetradecanoyl-[acyl-carrier protein]:malonyl-[acyl-carrier-protein] C-acyltransferase (decarboxylating) (EC 2.3.1.179, 2.3.1.41), encoded by k141_111_971_2344 or k141_460_4377_2974 or k141_516_10583_11326 or k141_516_11448_12674 or k141_516_8510_9448.
- H2O + Myristoyl-ACP -> H+ + ACP + Myristic acid in the cytosol. fatty-acyl-ACP hydrolase (EC 3.1.2.14), no gene assigned.
- H+ + Malonyl-acyl-carrierprotein- + Acetyl-ACP -> CO2 + Acetoacetyl-ACP + ACP in the cytosol. Acyl-[acyl-carrier-protein]:malonyl-[acyl-carrier-protein] C-acyltransferase (decarboxylating) (EC 2.3.1.179, 2.3.1.41), encoded by k141_111_971_2344 or k141_460_4377_2974 or k141_516_10583_11326 or k141_516_11448_12674 or k141_516_8510_9448.
- H+ + NADH + trans-2,3-Dehydroacyl-[acyl-carrier protein] -> NAD + Acyl-[acyl-carrier protein] in the cytosol. acyl-[acyl-carrier-protein]:NAD+ oxidoreductase (EC 1.3.1.9), encoded by k141_761_5952_6725.
- R-3-hydroxypalmitoyl-acyl-carrierprotein- <-> H2O + 2-Hexadecenoyl-[acyl-carrier protein] in the cytosol. (3R)-3-Hydroxypalmitoyl-[acyl-carrier protein] hydro-lyase (EC 4.2.1.59, 4.2.1.58, 4.2.1.60, 4.2.1.61), no gene assigned.
- H+ + NADH + (2E)-Octadecenoyl-[acp] -> NAD + Stearoyl-[acyl-carrier protein] in the cytosol. rxn07579 (EC 1.3.1.9), encoded by k141_761_5952_6725.
- H2O + Stearoyl-[acyl-carrier protein] -> H+ + ACP + ocdca in the cytosol. RXN-9548 (EC 3.1.2.14), no gene assigned.
- (R)-3-hydroxy-cis-dodec-5-enoyl-[acyl-carrier protein] -> H2O + trans-3-cis-5-dodecenoyl-[acyl-carrier protein] in the cytosol. 3-hydroxyacyl-[acyl-carrier-protein] dehydratase (n-C12:1) (EC 4.2.1.59, 4.2.1.58, 4.2.1.60, 4.2.1.61), no gene assigned.
- H+ + NADH + trans-3-cis-5-dodecenoyl-[acyl-carrier protein] <-> NAD + cis-dodec-5-enoyl-[acyl-carrier protein] in the cytosol. enoyl-[acyl-carrier-protein] reductase (NADH) (n-C12:1) (EC 1.3.1.9), encoded by k141_761_5952_6725.
- (R)-3-hydroxy-cis-myristol-7-eoyl-[acyl-carrier protein] -> H2O + trans-3-cis-7-myristoleoyl-[acyl-carrier protein] in the cytosol. 3-hydroxyacyl-[acyl-carrier-protein] dehydratase (n-C14:1) (EC 4.2.1.59, 4.2.1.58, 4.2.1.60, 4.2.1.61), no gene assigned.
- H+ + NADH + trans-3-cis-7-myristoleoyl-[acyl-carrier protein] <-> NAD + Tetradecenoyl-ACP in the cytosol. enoyl-[acyl-carrier-protein] reductase (NADH) (n-C14:1) (EC 1.3.1.9), encoded by k141_761_5952_6725.
- (R)-3-hydroxy-cis-palm-9-eoyl-[acyl-carrier protein] -> H2O + trans-3-cis-9-palmitoleoyl-[acyl-carrier protein] in the cytosol. 3-hydroxyacyl-[acyl-carrier-protein] dehydratase (n-C16:1) (EC 4.2.1.59, 4.2.1.58, 4.2.1.60, 4.2.1.61), no gene assigned.
- H+ + NADH + trans-3-cis-9-palmitoleoyl-[acyl-carrier protein] <-> NAD + Hexadecenoyl-ACP in the cytosol. enoyl-[acyl-carrier-protein] reductase (NADH) (n-C16:1) (EC 1.3.1.9), encoded by k141_761_5952_6725.
- R-3-Hydroxyoctadecanoyl-acyl-carrierprotein- -> H2O + trans-octadec-2-enoyl-[acyl-carrier protein] in the cytosol. 3-hydroxyacyl-[acyl-carrier-protein] dehydratase (n-C18:0) (EC 4.2.1.59, 4.2.1.58, 4.2.1.60, 4.2.1.61), no gene assigned.
- (R)-3-hydroxy-cis-vacc-11-enoyl-[acyl-carrier protein] -> H2O + trans-3-cis-11-vacceoyl-[acyl-carrier protein] in the cytosol. 3-hydroxyacyl-[acyl-carrier-protein] dehydratase (n-C18:1) (EC 4.2.1.59, 4.2.1.58, 4.2.1.60, 4.2.1.61), no gene assigned.
- H+ + NADH + trans-3-cis-11-vacceoyl-[acyl-carrier protein] <-> NAD + Octadecenoyl-ACP in the cytosol. enoyl-[acyl-carrier-protein] reductase (NADH) (n-C18:1) (EC 1.3.1.9), encoded by k141_761_5952_6725.
- H2O + Octadecanoyl-ACP -> H+ + ACP + ocdca in the cytosol. fatty-acyl-ACP hydrolase (EC 3.1.2.14), no gene assigned.

Genes: k141_111_971_2344, k141_460_4377_2974, k141_516_10583_11326, k141_761_5952_6725, k141_516_11448_12674, k141_516_8510_9448, k141_171_3402_1183